acMicro-4 (celawson87/reverseEcology): genome-scale metabolic model of an organism or community that the file does not name
File acMicro-4.xml in the GitHub repository celawson87/reverseEcology.

The model has 530 reactions, 667 metabolites and 316 genes. Metabolites by compartment: cytosol 634, extracellular 33.
The model file names no subsystems; reactions are grouped by the subsystem or pathway that their identifiers have in BiGG, VMH, KEGG or MetaCyc, so a group may be only a fragment of its pathway.

Subsystems (reactions, genes):
- Reactions with no subsystem: 154, 47
- Transport: 40, 51
- Purine metabolism: 38, 23
- Pyrimidine metabolism: 31, 25
- Fatty acid biosynthesis: 17, 5
- Glycine, serine and threonine metabolism: 14, 16
- Phenylalanine, tyrosine and tryptophan biosynthesis: 14, 13
- Glycolysis / Gluconeogenesis: 14, 17
- Arginine and proline metabolism: 14, 14
- Folate biosynthesis: 12, 8
- Terpenoid backbone biosynthesis: 11, 6
- Histidine metabolism: 11, 13
- Alanine, aspartate and glutamate metabolism: 9, 11
- Cysteine and methionine metabolism: 9, 7
- Citrate cycle (TCA cycle): 9, 7
- Nicotinate and nicotinamide metabolism: 9, 9
- Riboflavin metabolism: 8, 5
- Pentose phosphate pathway: 8, 8
- Pantothenate and CoA biosynthesis: 8, 6
- Valine, leucine and isoleucine degradation: 7, 4
- Peptidoglycan biosynthesis: 6, 5
- Vitamin B6 metabolism: 6, 6
- One carbon pool by folate: 5, 3
- Amino sugar and nucleotide sugar metabolism: 4, 3
- Valine, leucine and isoleucine biosynthesis: 4, 4
- Fructose and mannose metabolism: 4, 4
- Glycerophospholipid metabolism: 4, 2
- Lysine biosynthesis: 4, 4
- Galactose metabolism: 3, 4
- Carotenoid biosynthesis: 3, 1
- Methane metabolism: 3, 3
- Propanoate metabolism: 3, 1
- Porphyrin and chlorophyll metabolism: 3, 3
- Starch and sucrose metabolism: 3, 3
- Streptomycin biosynthesis: 2, 2
- Thiamine metabolism: 2, 2
- beta-Alanine metabolism: 2, 2
- D-Glutamine and D-glutamate metabolism: 2, 3
- D-Alanine metabolism: 2, 4
- Inositol phosphate metabolism: 2, 1
- Pentose and glucuronate interconversions: 2, 3
- Carbon fixation in photosynthetic organisms: 2, 2
- long-chain fatty acid activation: 2, 2
- Glycerolipid metabolism: 2, 4
- aerobic respiration I (cytochrome c): 2, 5
- Tryptophan metabolism: 2, 2
- Ubiquinone and other terpenoid-quinone biosynthesis: 1, 1
- superpathway of chorismate metabolism: 1, 1
- Butanoate metabolism: 1, 2
- catechol degradation to beta-ketoadipate: 1, 1
- Glutathione metabolism: 1, 4
- ATP biosynthesis: 1, 4
- sedoheptulose bisphosphate bypass: 1, 1
- Nitrogen metabolism: 1, 1
- Glyoxylate and dicarboxylate metabolism: 1, 1
- superpathway of histidine, purine, and pyrimidine biosynthesis: 1, 1
- Phenylalanine metabolism: 1, 1
- enterobacterial common antigen biosynthesis: 1, 1
- Carbon fixation pathways in prokaryotes: 1, 4
- (aminomethyl)phosphonate degradation: 1, 1